Organism: Homo sapiens
Category: Metabolic

## Summary
A triglyceride (TG, triacylglycerol, TAG, or triacylglyceride) is an ester derived from glycerol and three fatty acids. Triglycerides are the main constituents of body fat in humans and other animals, as well as vegetable fat. They are also present in the blood to enable the bidirectional transference of adipose fat and blood glucose from the liver, and are a major component of human skin oils. (Wikipedia) De novo biosynthesis of triglycerides is also known as the phosphatidic acid pathway, and it is mainly associated with the liver and adipose tissue. All membrane-localized enzymes are coloured dark green in the image. First, dihydroxyacetone phosphate (or glycerone phosphate) from glycolysis is used by the cytosolic enzyme glycerol-3-phosphate dehydrogenase [NAD(+)] to synthesize sn-glycerol 3-phosphate. Second, the mitochondrial outer membrane enzyme glycerol-3-phosphate acyltransferase esterifies an acyl-group to the sn-1 position of sn-glycerol 3-phosphate to form 1-acyl-sn-glycerol 3-phosphate (lysophosphatidic acid or LPA). The next three steps are localized to the endoplasmic reticulum membrane. The enzyme 1-acyl-sn-glycerol-3-phosphate acyltransferase converts LPA into phosphatidic acid (1,2-diacyl-sn-glycerol 3-phosphate) by esterifying an acyl-group to the sn-2 position of the glycerol backbone. Next, magnesium-dependent phosphatidate phosphatase catalyzes the conversion of phosphatidic acid into diacylglycerol. Last, the enzyme diacylglycerol O-acyltransferase synthesizes triacylglycerol from diacylglycerol and a fatty acyl-CoA.

## Proteins
Glycerol-3-phosphate acyltransferase 1, mitochondrial (GPAM, Q9HCL2); Glycerol-3-phosphate dehydrogenase [NAD(+)], cytoplasmic (GPD1, P21695); 1-acyl-sn-glycerol-3-phosphate acyltransferase alpha (AGPAT1, Q99943); Diacylglycerol O-acyltransferase 1 (DGAT1, O75907); Phosphatidate phosphatase LPIN1 (LPIN1, Q14693)

## Metabolites
Coenzyme A; DG(16:1(9Z)/22:2(13Z,16Z)/0:0); Dihydroxyacetone phosphate; Docosadienoyl-CoA; Glycerol 3-phosphate; Hydrogen Ion; LPA(16:1(9Z)/0:0); Linoleoyl-CoA; NAD; NADH; PA(16:1(9Z)/22:2(13Z,16Z)); Palmitoleyl-CoA; Phosphate; TG(16:1(9Z)/22:2(13Z,16Z)/18:2(9Z,12Z)); Water

## Reactions and transport
1. NADH + Dihydroxyacetone phosphate + Hydrogen Ion => NAD + Glycerol 3-phosphate; catalysed by Glycerol-3-phosphate dehydrogenase [NAD(+)], cytoplasmic (GPD1)
2. Palmitoleyl-CoA + Glycerol 3-phosphate => Coenzyme A + LPA(16:1(9Z)/0:0); catalysed by Glycerol-3-phosphate acyltransferase 1, mitochondrial (GPAM)
3. LPA(16:1(9Z)/0:0) + Docosadienoyl-CoA => Coenzyme A + PA(16:1(9Z)/22:2(13Z,16Z)); catalysed by 1-acyl-sn-glycerol-3-phosphate acyltransferase alpha (AGPAT1)
4. Water + PA(16:1(9Z)/22:2(13Z,16Z)) => DG(16:1(9Z)/22:2(13Z,16Z)/0:0) + Phosphate; catalysed by Phosphatidate phosphatase LPIN1 (LPIN1)
5. Linoleoyl-CoA + DG(16:1(9Z)/22:2(13Z,16Z)/0:0) => TG(16:1(9Z)/22:2(13Z,16Z)/18:2(9Z,12Z)) + Coenzyme A; catalysed by Diacylglycerol O-acyltransferase 1 (DGAT1)

## Linked pathways
Glycolysis via Dihydroxyacetone phosphate

## References
PMID 18238778, PMID 21873652, PMID 16214399, PMID 8944226, PMID 24549054, PMID 7772607, PMID 14702039, PMID 17974005

Pathway: De Novo Triacylglycerol Biosynthesis TG(16:1(9Z)/22:2(13Z,16Z)/18:2(9Z,12Z)) (SMP0021501, PW022376)